blankName (saracardoso/Metabolic_Models): Cholesterol biosynthesis 2
Organism: Homo sapiens
4 reactions and 3 genes.

1. MAR01533, EC 1.3.1.72
   5alpha-cholesta-7,24-dien-3beta-ol + H+ + NADPH → lathosterol + NADP+  (cytosol)
   Genes: DHCR24
   Evidence: PMID 7946524 Closed in the default model.

2. MAR01557, EC 1.14.21.6
   H+ + lathosterol + NADH + O2 → 2 H2O + NAD+ + provitamin D3  (cytosol)
   Genes: SC5D
   Evidence: PMID 11731337, 7946524

3. MAR01565, EC 1.3.1.21
   H+ + NADPH + provitamin D3 → cholesterol + NADP+  (cytosol)
   Genes: DHCR7
   Evidence: PMID 15670717, 7946524, 9465114 Closed in the default model.

4. MAR01558, EC 1.14.21.6
   H+ + lathosterol + NADPH + O2 → 2 H2O + NADP+ + provitamin D3  (cytosol)
   Genes: SC5D
   Evidence: PMID 11731337, 7946524 Closed in the default model.